# Cardiolipin Biosynthesis CL(a-13:0/i-12:0/18:2(9Z,11Z)/i-19:0) (SMP0045271, PW046175)

Organism: Homo sapiens
Category: Disease

## Description
Cardiolipin (CL) is an important component of the inner mitochondrial membrane where it constitutes about 20% of the total lipid composition. It is essential for the optimal function of numerous enzymes that are involved in mitochondrial energy metabolism. (Wikipedia) Cardiolipin biosynthesis occurs mainly in the mitochondria, but there also exists an alternative synthesis route for CDP-diacylglycerol that takes place in the endoplasmic reticulum. This second route may supplement this pathway. All membrane-localized enzymes are coloured dark green in the image. First, dihydroxyacetone phosphate (or glycerone phosphate) from glycolysis is used by the cytosolic enzyme glycerol-3-phosphate dehydrogenase [NAD(+)] to synthesize sn-glycerol 3-phosphate. Second, the mitochondrial outer membrane enzyme glycerol-3-phosphate acyltransferase esterifies an acyl-group to the sn-1 position of sn-glycerol 3-phosphate to form 1-acyl-sn-glycerol 3-phosphate (lysophosphatidic acid or LPA). Third, the enzyme 1-acyl-sn-glycerol-3-phosphate acyltransferase converts LPA into phosphatidic acid (PA or 1,2-diacyl-sn-glycerol 3-phosphate) by esterifying an acyl-group to the sn-2 position of the glycerol backbone. PA is then transferred to the inner mitochondrial membrane to continue cardiolipin synthesis. Fourth, magnesium-dependent phosphatidate cytidylyltransferase catalyzes the conversion of PA into CDP-diacylglycerol. Fifth, CDP-diacylglycerol--glycerol-3-phosphate 3-phosphatidyltransferase synthesizes phosphatidylglycerophosphate (PGP). Sixth, phosphatidylglycerophosphatase and protein-tyrosine phosphatase dephosphorylates PGP to form phosphatidylglycerol (PG). Last, cardiolipin synthase catalyzes the synthesis of cardiolipin by transferring a phosphatidyl group from a second CDP-diacylglycerol to PG. It requires a divalent metal cation cofactor. Newly synthesized cardiolipins undergo remodeling, a process carried out by the enzyme tafazzin. A mutated tafazzin gene disrupts this post-synthetic remodeling and causes Barth syndrome (BTHS), an X-linked human disease (PMID: 16973164). BTHS patients seem to lack acyl specificity and consequently, many potential cardiolipin species can exist (PMID: 16226238).

## Proteins
Phosphatidate cytidylyltransferase 2 (CDS2, O95674); Cardiolipin synthase (CRLS1, Q9UJA2); CDP-diacylglycerol--glycerol-3-phosphate 3-phosphatidyltransferase, mitochondrial (PGS1, Q32NB8); Glycerol-3-phosphate acyltransferase 1, mitochondrial (GPAM, Q9HCL2); Glycerol-3-phosphate dehydrogenase [NAD(+)], cytoplasmic (GPD1, P21695); Phosphatidylglycerophosphatase and protein-tyrosine phosphatase 1 (PTPMT1, Q8WUK0); 1-acyl-sn-glycerol-3-phosphate acyltransferase epsilon (AGPAT5, Q9NUQ2)

## Metabolites
Anteisotridecanoyl-CoA; CDP-DG(18:2(9Z,11Z)/i-19:0); CDP-DG(a-13:0/i-12:0); CL(a-13:0/i-12:0/18:2(9Z,11Z)/i-19:0); Coenzyme A; Cytidine monophosphate; Cytidine triphosphate; Dihydroxyacetone phosphate; Glycerol 3-phosphate; Hydrogen Ion; Isododecanoyl-CoA; LPA(a-13:0/0:0); NAD; NADH; PA(a-13:0/i-12:0); PG(a-13:0/i-12:0); PGP(a-13:0/i-12:0); Phosphate; Pyrophosphate; Water

## Reactions and transport
1. NADH + Dihydroxyacetone phosphate + Hydrogen Ion => NAD + Glycerol 3-phosphate; catalyst: Glycerol-3-phosphate dehydrogenase [NAD(+)], cytoplasmic (GPD1)
2. Anteisotridecanoyl-CoA + Glycerol 3-phosphate => Coenzyme A + LPA(a-13:0/0:0); catalyst: Glycerol-3-phosphate acyltransferase 1, mitochondrial (GPAM)
3. Isododecanoyl-CoA + LPA(a-13:0/0:0) => Coenzyme A + PA(a-13:0/i-12:0); catalyst: 1-acyl-sn-glycerol-3-phosphate acyltransferase epsilon (AGPAT5)
4. PA(a-13:0/i-12:0) + Cytidine triphosphate => CDP-DG(a-13:0/i-12:0) + Pyrophosphate; catalyst: Phosphatidate cytidylyltransferase 2 (CDS2); EC 2.7.7.41
5. CDP-DG(a-13:0/i-12:0) + Glycerol 3-phosphate => Cytidine monophosphate + PGP(a-13:0/i-12:0); catalyst: CDP-diacylglycerol--glycerol-3-phosphate 3-phosphatidyltransferase, mitochondrial (PGS1); EC 2.7.8.5
6. Water + PGP(a-13:0/i-12:0) => PG(a-13:0/i-12:0) + Phosphate; catalyst: Phosphatidylglycerophosphatase and protein-tyrosine phosphatase 1 (PTPMT1)
7. PG(a-13:0/i-12:0) + CDP-DG(18:2(9Z,11Z)/i-19:0) => Cytidine monophosphate + CL(a-13:0/i-12:0/18:2(9Z,11Z)/i-19:0); catalyst: Cardiolipin synthase (CRLS1)

## Linked pathways
Glycolysis via Dihydroxyacetone phosphate

## References
PMID 16678169, PMID 21173190, PMID 22409430, PMID 18238778, PMID 16460752, PMID 24549054, PMID 7772607, PMID 14702039, PMID 17974005